Riboflavin metabolism in Mycoplasma putrefaciens KS1
Subsystem of KBase model GCF_000224105.1, a genome-scale metabolic model of Mycoplasma putrefaciens KS1. It holds 9 reactions and 2 genes.
The model file names no subsystems; reactions are grouped by the subsystem or pathway that their identifiers have in BiGG, VMH, KEGG or MetaCyc, so a group may be only a fragment of its pathway.

1. D-ribulose 5-phosphate formate-lyase (L-3,4-dihydroxybutan-2-one 4-phosphate-forming) (rxn05040_c0), EC 4.1.99.12
   D-Ribulose5-phosphate → Formate + H+ + 3-4-dihydroxy-2-butanone4-phosphate  (cytosol)

2. 5-amino-6-(D-ribitylamino)uracil butanedionetransferase (rxn03080_c0), EC 2.5.1.78
   4--1-D-Ribitylamino-5-aminouracil + 3-4-dihydroxy-2-butanone4-phosphate → 2 H2O + Phosphate + H+ + 6-7-Dimethyl-8--1-D-ribityllumazine  (cytosol)

3. 6,7-Dimethyl-8-(1-D-ribityl)lumazine:6,7-dimethyl-8-(1-D-ribityl)lumazine 2,3-butanediyltransferase (rxn00048_c0), EC 2.5.1.9
   H+ + 2 6-7-Dimethyl-8--1-D-ribityllumazine → Riboflavin + 4--1-D-Ribitylamino-5-aminouracil  (cytosol)

4. ATP:riboflavin 5'-phosphotransferase (rxn00392_c0), EC 2.7.1.26
   ATP + Riboflavin ⇌ ADP + FMN + H+  (cytosol)
   Genes: MPUT_RS02305 and MPUT_RS02200

5. ATP:FMN adenylyltransferase (rxn00122_c0), EC 2.7.7.2
   ATP + FMN → PPi + FAD  (cytosol)
   Genes: MPUT_RS02305 and MPUT_RS02200

6. GTP 7,8-8,9-dihydrolase (diphosphate-forming) (rxn00300_c0), EC 3.5.4.25
   3 H2O + GTP → PPi + Formate + 3 H+ + 2,5-Diamino-6-(5'-phosphoribosylamino)-4-pyrimidineone  (cytosol)

7. 2,5-Diamino-6-hydroxy-4-(5-phosphoribosylamino)-pyrimidine 2-aminohydrolase (rxn02475_c0), EC 3.5.4.26
   H2O + H+ + 2,5-Diamino-6-(5'-phosphoribosylamino)-4-pyrimidineone → NH3 + 5-Amino-6--5-phosphoribosylaminouracil  (cytosol)

8. 5-amino-6-(5-phosphoribitylamino)uracil:NADP+ 1'-oxidoreductase (rxn02474_c0), EC 1.1.1.193
   NADPH + H+ + 5-Amino-6--5-phosphoribosylaminouracil → NADP + 5-Amino-6--5-phosphoribitylaminouracil  (cytosol)

9. pyrimidine phosphatase (rxn05039_c0), EC 3.1.3.-, 3.1.3.104
   H2O + 5-Amino-6--5-phosphoribitylaminouracil → Phosphate + 4--1-D-Ribitylamino-5-aminouracil  (cytosol)

Genes: MPUT_RS02305, MPUT_RS02200